Pathway: Phenylalanine metabolism - Mycobacterium tuberculosis F11
KEGG pathway mtf00360
Organism: Mycobacterium tuberculosis F11 (Prokaryotes > Bacteria > Actinomycetota > Mycobacterium)
Projected from a reference pathway through KEGG orthologs, so not all of it need apply to this organism.
Class: Metabolism > Amino acid metabolism

Reactions
trans-Cinnamate => cis-3-(3-Carboxyethenyl)-3,5-cyclohexadiene-1,2-diol. trans-Cinnamate + Oxygen + NADH + H+ <=> cis-3-(3-Carboxyethenyl)-3,5-cyclohexadiene-1,2-diol + NAD+ (R06783, EC 1.14.12.19). Catalysed by 3-phenylpropionate/trans-cinnamate dioxygenase ferredoxin reductase component: TBFG_11897.
2-Hydroxy-2,4-pentadienoate => 4-Hydroxy-2-oxopentanoate. 2-Hydroxy-2,4-pentadienoate + H2O <=> 4-Hydroxy-2-oxopentanoate (R02601, EC 4.2.1.80). Catalysed by 2-keto-4-pentenoate hydratase: TBFG_13569.
4-Hydroxy-2-oxopentanoate => Acetaldehyde. Acetaldehyde + Pyruvate <=> 4-Hydroxy-2-oxopentanoate (R00750, EC 4.1.3.39). Catalysed by 4-hydroxy 2-oxovalerate aldolase: TBFG_13506, TBFG_13567.
Acetaldehyde <=> Acetyl-CoA. Acetaldehyde + CoA + NAD+ <=> Acetyl-CoA + NADH + H+ (R00228, EC 1.2.1.10). Catalysed by acetaldehyde dehydrogenase: TBFG_13568.
5-Carboxy-2-pentenoyl-CoA => (3S)-3-Hydroxyadipyl-CoA. 5-Carboxy-2-pentenoyl-CoA + H2O <=> (3S)-3-Hydroxyadipyl-CoA (R06942, EC 4.2.1.17). Catalysed by enoyl-CoA hydratase: TBFG_11088, TBFG_11500, TBFG_12507, TBFG_13055.
(3S)-3-Hydroxyadipyl-CoA => 3-Oxoadipyl-CoA. (3S)-3-Hydroxyadipyl-CoA + NAD+ <=> 3-Oxoadipyl-CoA + NADH + H+ (R06941, EC 1.1.1.157). Catalysed by 3-hydroxybutyryl-CoA dehydrogenase: TBFG_10475, TBFG_11730.
Phenylpropanoate => cis-3-(Carboxy-ethyl)-3,5-cyclo-hexadiene-1,2-diol. Phenylpropanoate + Oxygen + NADH + H+ <=> cis-3-(Carboxy-ethyl)-3,5-cyclo-hexadiene-1,2-diol + NAD+ (R06782, EC 1.14.12.19). Catalysed by 3-phenylpropionate/trans-cinnamate dioxygenase ferredoxin reductase component: TBFG_11897.
Phenylpyruvate <=> L-Phenylalanine. L-Phenylalanine + 2-Oxoglutarate <=> Phenylpyruvate + L-Glutamate (R00694, EC 2.6.1.9). Catalysed by histidinol-phosphate aminotransferase: TBFG_11616, TBFG_12260, TBFG_13806.
2-Phenylacetamide => Phenylacetic acid. 2-Phenylacetamide + H2O <=> Phenylacetic acid + Ammonia (R02540, EC 3.5.1.4). Catalysed by amidase: TBFG_11289, TBFG_12389, TBFG_12902, TBFG_13196, TBFG_13411.
L-Phenylalanine => 2-Phenylacetamide. L-Phenylalanine + Oxygen <=> 2-Phenylacetamide + CO2 (R00698, EC 1.11.1.21). Catalysed by catalase-peroxidase: TBFG_11937.
Phenethylamine <=> Phenylacetaldehyde. Phenethylamine + Oxygen + H2O <=> Phenylacetaldehyde + Ammonia + Hydrogen peroxide (R02613, EC 1.4.3.4). Catalysed by monoamine oxidase: TBFG_13191.
